allOutput (diCenzo-GC/S_meliloti_pSymA_swapping): Fructose and mannose metabolism
Organism: an organism or community that the file does not name
8 reactions and 11 genes.
The model file names no subsystems; reactions are grouped by the subsystem or pathway that their identifiers have in BiGG, VMH, KEGG or MetaCyc, so a group may be only a fragment of its pathway.

reaction | equation | compartment | EC | gene rule | PMID
rxn00629_c0: D-Mannitol:NAD+ 2-oxidoreductase | NAD + D-Mannitol ⇌ NADH + H+ + D-Fructose | cytosol | 1.1.1.11, 1.1.1.124, 1.1.1.138 | smc01500 or (smc01500) | -
rxn00634_c0: D-Glucitol:NAD+ 2-oxidoreductase | NAD + Sorbitol ⇌ NADH + H+ + D-Fructose | cytosol | 1.1.1.124, 1.1.1.138, 1.1.1.14 | (Annotated_BL225C.CDS.11792 or smc02771 or smc01214) or ((smc02771 or smc01214)) | -
rxn00640_c0: GDP:D-mannose-1-phosphate guanylyltransferase | GDP + D-Mannose1-phosphate ⇌ H+ + Phosphate + GDP-mannose | cytosol | 2.7.7.22 | Annotated_BL225C.CDS.12720 | -
rxn01761_c0: L-Rhamnose ketol-isomerase | L-Rhamnose ⇌ L-Rhamnulose | cytosol | 5.3.1.14 | smc02321 or smc02321 | -
rxn02161: ATP:L-rhamnulose 1-phosphotransferase | ATP + L-Rhamnulose ⇌ ADP + L-Rhamnulose 1-phosphate | cytosol | 2.7.1.5 | smc03003 or (smc03003) | -
rxn01621_c0: L-Rhamnulose-1-phosphate lactaldehyde-lyase | L-Rhamnulose 1-phosphate ⇌ Glycerone-phosphate + L-Lactaldehyde | cytosol | 4.1.2.19 | (smc02322 and smc02322) or ((smc02322 and smc02322)) | -
rxn01870_c0: D-Fructose 1-phosphate D-glyceraldehyde-3-phosphate-lyase | D-fructose-1-phosphate ⇌ Glycerone-phosphate + D-Glyceraldehyde | cytosol | 4.1.2.13 | Annotated_BL225C.CDS.12532 or Annotated_BL225C.CDS.13180 | -
rxn02161_c0: ATP:L-rhamnulose 1-phosphotransferase | ATP + L-Rhamnulose ⇌ ADP + L-Rhamnulose 1-phosphate | cytosol | 2.7.1.5 | (Annotated_BL225C.CDS.12909 or (smc03003)) or (smc03003) | -

Genes: smc01500, Annotated_BL225C.CDS.11792, smc02771, smc01214, Annotated_BL225C.CDS.12720, smc02322, smc02321, Annotated_BL225C.CDS.12532, Annotated_BL225C.CDS.13180, smc03003, Annotated_BL225C.CDS.12909